Path2Models BMID000000142584: Starch and sucrose metabolism
Organism: Raoultella ornithinolytica B6
34 reactions and 45 genes.
The model assigns no subsystems; reactions are grouped by the KEGG pathway of their KEGG reaction, so a group may be only a fragment of its pathway. Arrows are two-way because the pipeline did not curate directions.

- beta-D-fructofuranose 6-phosphate(2-) ⇌ alpha-D-glucose 6-phosphate(2-) in the intracellular. alpha-D-Glucose 6-phosphate ketol-isomerase (EC 5.3.1.9), encoded by RORB6_15085 or RORB6_15090 or RORB6_17380.
- alpha-D-glucose 6-phosphate(2-) ⇌ alpha-D-glucose 1-phosphate(2-) in the intracellular. alpha-D-Glucose 1-phosphate 1,6-phosphomutase (EC 5.4.2.10, 5.4.2.2, 5.4.2.5, 5.4.2.6, 5.4.2.8), encoded by RORB6_11555.
- H(+) + diphosphate(3-) + UDP-D-glucose(2-) ⇌ H(+) + UTP (3-) + alpha-D-glucose 1-phosphate(2-) in the intracellular. UTP:alpha-D-glucose-1-phosphate uridylyltransferase (EC 2.7.7.9), encoded by RORB6_02010 or RORB6_03940.
- H2O + UDP-D-glucose(2-) ⇌ 2 H(+) + UMP(2-) + alpha-D-glucose 1-phosphate(2-) in the intracellular. UDP-glucose glucophosphohydrolase (EC 3.6.1.45, 3.6.1.8, 3.6.1.9), encoded by RORB6_23665.
- H(+) + ATP + alpha-D-glucose 1-phosphate(2-) ⇌ diphosphate(3-) + ADP-D-glucose in the intracellular. ATP:alpha-D-glucose-1-phosphate adenylyltransferase (EC 2.7.7.27), encoded by RORB6_20455.
- linear maltodextrin + ADP ⇌ ADP-D-glucose + linear maltodextrin in the intracellular. ADP-glucose:1,4-alpha-D-glucan 4-alpha-D-glucosyltransferase (EC 2.4.1.21), encoded by RORB6_20460.
- linear maltodextrin ⇌ starch in the intracellular. 1,4-alpha-D-Glucan:1,4-alpha-D-glucan 6-alpha-D-(1,4-alpha-D-glucano)-transferase (EC 2.4.1.18), encoded by RORB6_20445.
- starch ⇌ starch + H2O in the intracellular. 1,4-alpha-D-Glucan glucanohydrolase (EC 3.2.1.1), encoded by RORB6_02650 or RORB6_19660.
- linear maltodextrin + alpha-D-glucose 1-phosphate(2-) ⇌ starch + phosphate in the intracellular. 1,4-alpha-D-Glucan:orthophosphate alpha-D-glucosyltransferase (EC 2.4.1.1), encoded by RORB6_20465 or RORB6_20495.
- alpha,alpha-trehalose ⇌ starch in the intracellular. R09995, encoded by RORB6_20450.
- maltose ⇌ D-glucopyranose + linear maltodextrin in the intracellular. 1,4-alpha-D-Glucan:1,4-alpha-D-glucan 4-alpha-D-glycosyltransferase (EC 2.4.1.25), encoded by RORB6_20500 or RORB6_10925 or RORB6_13505.
- H2O + alpha,alpha-trehalose 6-phosphate(2-) ⇌ D-glucopyranose + beta-D-glucose 6-phosphate(2-) in the intracellular. alpha,alpha-Trehalose-6-phosphate phosphoglucohydrolase (EC 3.2.1.122, 3.2.1.93), encoded by RORB6_18825 or RORB6_16320.
- H2O + maltose 6'-phosphate(2-) ⇌ D-glucopyranose + beta-D-glucose 6-phosphate(2-) in the intracellular. Maltose-6'-phosphate 6-phosphoglucohydrolase (EC 3.2.1.122), encoded by RORB6_18825.
- alpha,alpha-trehalose + H2O ⇌ 2 D-glucopyranose in the intracellular. alpha,alpha-trehalose glucohydrolase (EC 3.2.1.28), encoded by RORB6_03345 or RORB6_19980.
- alpha-D-glucose 1,6-bisphosphate(4-) + alpha-D-glucose ⇌ 2 alpha-D-glucose 1-phosphate(2-) in the intracellular. D-Glucose-1-phosphate:D-glucose-1-phosphate 6-phosphotransferase (EC 2.7.1.41), encoded by RORB6_09515.
- H(+) + alpha-D-glucose 6-phosphate(2-) + ADP ⇌ ATP + alpha-D-glucose in the intracellular. ATP:alpha-D-glucose 6-phosphotransferase (EC 2.7.1.1, 2.7.1.2), encoded by RORB6_00770.
- sucrose + H2O ⇌ beta-D-fructofuranose + alpha-D-glucose in the intracellular. sucrose alpha-glucohydrolase (EC 3.2.1.20, 3.2.1.21, 3.2.1.22, 3.2.1.26, 3.2.1.48), encoded by RORB6_10925 or RORB6_13505 or RORB6_12515 or RORB6_23270.
- H2O + D-glucoside ⇌ a primary alcohol + alpha-D-glucose in the intracellular. D-Glucoside glucohydrolase (EC 3.2.1.21), encoded by RORB6_01675 or RORB6_08330.
- maltose + H2O ⇌ 2 alpha-D-glucose in the intracellular. maltose glucohydrolase (EC 3.2.1.20), encoded by RORB6_10925 or RORB6_13505 or RORB6_20500.
- H2O + alpha-D-glucose 6-phosphate(2-) ⇌ phosphate + alpha-D-glucose in the intracellular. alpha-D-Glucose 6-phosphate phosphohydrolase (EC 3.1.3.9), encoded by RORB6_00770.
- H(+) + ADP + beta-D-fructofuranose 6-phosphate(2-) ⇌ beta-D-fructofuranose + ATP in the intracellular. ATP:D-fructose 6-phosphotransferase (EC 2.7.1.1, 2.7.1.4), encoded by RORB6_12500 or RORB6_13545.
- H2O + Sucrose 6-phosphate ⇌ beta-D-fructofuranose + alpha-D-glucose 6-phosphate(2-) in the intracellular. Sucrose 6-phosphate fructohydrolase (EC 3.2.1.26, 3.2.1.-), encoded by RORB6_12515 or RORB6_23270.
- H(+) + UDP + alpha,alpha-trehalose 6-phosphate(2-) ⇌ alpha-D-glucose 6-phosphate(2-) + UDP-D-glucose(2-) in the intracellular. UDPglucose:D-glucose-6-phosphate 1-alpha-D-glucosyltransferase (EC 2.4.1.15), encoded by RORB6_02785.
- H2O + UDP-D-glucose(2-) + 2 NAD(+) ⇌ 3 H(+) + 2 NADH(2-) + UDP-alpha-D-glucuronate(3-) in the intracellular. UDP-glucose:NAD+ 6-oxidoreductase (EC 1.1.1.22), encoded by RORB6_02105.
- UDP-alpha-D-galacturonate ⇌ UDP-alpha-D-glucuronate(3-) in the intracellular. UDP-glucuronate 4-epimerase (EC 5.1.3.6), encoded by RORB6_02135.
- UDP + Cellulose ⇌ UDP-D-glucose(2-) + Cellulose in the intracellular. UDP-glucose:glycogen 4-alpha-D-glucosyltransferase (EC 2.4.1.12), encoded by RORB6_19850 or RORB6_19910.
- H2O + Cellulose ⇌ beta-D-glucose + Cellulose in the intracellular. 1,4-beta-D-Glucan glucohydrolase (EC 3.2.1.21), encoded by RORB6_01675 or RORB6_08330.
- H2O + cellobiose ⇌ 2 beta-D-glucose in the intracellular. cellobiose glucohydrolase (EC 3.2.1.21), encoded by RORB6_01675 or RORB6_08330.
- H2O + Cellulose ⇌ cellobiose + Cellulose in the intracellular. 1,4-(1,3;1,4)-beta-D-Glucan 4-glucanohydrolase (EC 3.2.1.4, 3.2.1.91), encoded by RORB6_19870 or RORB6_19920.
- H2O + a pectin ⇌ methanol + Pectate in the intracellular. Pectin pectylhydrolase (EC 3.1.1.11), encoded by RORB6_11245.
- H2O + alpha,alpha-trehalose 6-phosphate(2-) ⇌ alpha,alpha-trehalose + phosphate in the intracellular. Trehalose-6-phosphate phosphohydrolase (EC 3.1.3.12), encoded by RORB6_02780.
- 2 H(+) + alpha,alpha-trehalose 6-phosphate(2-) + Protein histidine ⇌ alpha,alpha-trehalose + Protein N(pi)-phospho-L-histidine in the intracellular. R02780 (EC 2.7.1.69), encoded by RORB6_00670 or RORB6_16315.
- 2 H(+) + maltose 6'-phosphate(2-) + Protein histidine ⇌ maltose + Protein N(pi)-phospho-L-histidine in the intracellular. Protein-N(pai)-phosphohistidine:sugar N(pai)-phosphotransferase (EC 2.7.1.69), encoded by RORB6_00670 or RORB6_05190 or RORB6_23685.
- H2O + 1,4-beta-D-Xylan ⇌ D-xylose + 1,4-beta-D-Xylan in the intracellular. D-xylose xylohydrolase (EC 3.2.1.37), encoded by RORB6_16030 or RORB6_16130.